# Valine, leucine and isoleucine degradation - Staphylococcus aureus 08BA02176 (LA-MRSA)
KEGG pathway saub00280
Organism: Staphylococcus aureus 08BA02176 (LA-MRSA) (Prokaryotes > Bacteria > Bacilli > Staphylococcus)
Projected from a reference pathway through KEGG orthologs, so not all of it need apply to this organism.
Class: Metabolism > Amino acid metabolism

## Reactions
- L-Leucine <=> 4-Methyl-2-oxopentanoate. L-Leucine + 2-Oxoglutarate <=> 4-Methyl-2-oxopentanoate + L-Glutamate (R01090, EC 2.6.1.42). Catalysed by branched-chain amino acid aminotransferase: C248_0629.
- 4-Methyl-2-oxopentanoate + Thiamin diphosphate => 3-Methyl-1-hydroxybutyl-ThPP. 4-Methyl-2-oxopentanoate + Thiamin diphosphate <=> 3-Methyl-1-hydroxybutyl-ThPP + CO2 (R07601, EC 1.2.4.4). Catalysed by 2-oxoisovalerate dehydrogenase E1 component subunit alpha: bfmBAA (C248_1560); 2-oxoisovalerate dehydrogenase E1 component subunit beta: bfmBAB (C248_1559).
- 3-Methyl-1-hydroxybutyl-ThPP + Enzyme N6-(lipoyl)lysine <=> [Dihydrolipoyllysine-residue (2-methylpropanoyl)transferase] S-(3-methylbutanoyl)dihydrolipoyllysine + Thiamin diphosphate (R07602, EC 1.2.4.4). Catalysed by 2-oxoisovalerate dehydrogenase E1 component subunit alpha: bfmBAA; 2-oxoisovalerate dehydrogenase E1 component subunit beta: bfmBAB.
- [Dihydrolipoyllysine-residue (2-methylpropanoyl)transferase] S-(3-methylbutanoyl)dihydrolipoyllysine => 3-Methylbutanoyl-CoA + Enzyme N6-(dihydrolipoyl)lysine. 3-Methylbutanoyl-CoA + Enzyme N6-(dihydrolipoyl)lysine <=> CoA + [Dihydrolipoyllysine-residue (2-methylpropanoyl)transferase] S-(3-methylbutanoyl)dihydrolipoyllysine (R04097, EC 2.3.1.168). Catalysed by 2-oxoisovalerate dehydrogenase E2 component (dihydrolipoyl transacylase): bfmB (C248_1558).
- Enzyme N6-(dihydrolipoyl)lysine => Enzyme N6-(lipoyl)lysine. Enzyme N6-(dihydrolipoyl)lysine + NAD+ <=> Enzyme N6-(lipoyl)lysine + NADH + H+ (R07618, EC 1.8.1.4). Catalysed by dihydrolipoyl dehydrogenase: bfmBC (C248_1561), pdhD (C248_1123).
- 3-Methyl-2-oxobutanoic acid + Thiamin diphosphate => 2-Methyl-1-hydroxypropyl-ThPP. 3-Methyl-2-oxobutanoic acid + Thiamin diphosphate <=> 2-Methyl-1-hydroxypropyl-ThPP + CO2 (R07599, EC 1.2.4.4). Catalysed by 2-oxoisovalerate dehydrogenase E1 component subunit alpha: bfmBAA; 2-oxoisovalerate dehydrogenase E1 component subunit beta: bfmBAB.
- 2-Methyl-1-hydroxypropyl-ThPP + Enzyme N6-(lipoyl)lysine <=> [Dihydrolipoyllysine-residue (2-methylpropanoyl)transferase] S-(2-methylpropanoyl)dihydrolipoyllysine + Thiamin diphosphate (R07600, EC 1.2.4.4). Catalysed by 2-oxoisovalerate dehydrogenase E1 component subunit alpha: bfmBAA; 2-oxoisovalerate dehydrogenase E1 component subunit beta: bfmBAB.
- (S)-3-Methyl-2-oxopentanoic acid + Thiamin diphosphate => 2-Methyl-1-hydroxybutyl-ThPP. (S)-3-Methyl-2-oxopentanoic acid + Thiamin diphosphate <=> 2-Methyl-1-hydroxybutyl-ThPP + CO2 (R07603, EC 1.2.4.4). Catalysed by 2-oxoisovalerate dehydrogenase E1 component subunit alpha: bfmBAA; 2-oxoisovalerate dehydrogenase E1 component subunit beta: bfmBAB.
- Enzyme N6-(lipoyl)lysine + 2-Methyl-1-hydroxybutyl-ThPP => [Dihydrolipoyllysine-residue (2-methylpropanoyl)transferase] S-(2-methylbutanoyl)dihydrolipoyllysine + Thiamin diphosphate. 2-Methyl-1-hydroxybutyl-ThPP + Enzyme N6-(lipoyl)lysine <=> [Dihydrolipoyllysine-residue (2-methylpropanoyl)transferase] S-(2-methylbutanoyl)dihydrolipoyllysine + Thiamin diphosphate (R07604, EC 1.2.4.4). Catalysed by 2-oxoisovalerate dehydrogenase E1 component subunit alpha: bfmBAA; 2-oxoisovalerate dehydrogenase E1 component subunit beta: bfmBAB.
- [Dihydrolipoyllysine-residue (2-methylpropanoyl)transferase] S-(2-methylbutanoyl)dihydrolipoyllysine => (S)-2-Methylbutanoyl-CoA + Enzyme N6-(dihydrolipoyl)lysine. (S)-2-Methylbutanoyl-CoA + Enzyme N6-(dihydrolipoyl)lysine <=> CoA + [Dihydrolipoyllysine-residue (2-methylpropanoyl)transferase] S-(2-methylbutanoyl)dihydrolipoyllysine (R03174, EC 2.3.1.168). Catalysed by 2-oxoisovalerate dehydrogenase E2 component (dihydrolipoyl transacylase): bfmB.
- 2-Methylacetoacetyl-CoA => Propanoyl-CoA + Acetyl-CoA. Propanoyl-CoA + Acetyl-CoA <=> CoA + 2-Methylacetoacetyl-CoA (R00927, EC 2.3.1.16). Catalysed by acetyl-CoA acyltransferase: fadA (C248_0215).
- Acetyl-CoA <=> Acetoacetyl-CoA. 2 Acetyl-CoA <=> CoA + Acetoacetyl-CoA (R00238, EC 2.3.1.16, 2.3.1.9). Catalysed by acetyl-CoA C-acetyltransferase: C248_0651, thl (C248_0409); acetyl-CoA acyltransferase: fadA.
- Acetyl-CoA + Acetoacetyl-CoA => (S)-3-Hydroxy-3-methylglutaryl-CoA. (S)-3-Hydroxy-3-methylglutaryl-CoA + CoA <=> Acetyl-CoA + H2O + Acetoacetyl-CoA (R01978, EC 2.3.3.10). Catalysed by hydroxymethylglutaryl-CoA synthase: mvaS (C248_2603).
- [Dihydrolipoyllysine-residue (2-methylpropanoyl)transferase] S-(2-methylpropanoyl)dihydrolipoyllysine => 2-Methylpropanoyl-CoA + Enzyme N6-(dihydrolipoyl)lysine. 2-Methylpropanoyl-CoA + Enzyme N6-(dihydrolipoyl)lysine <=> CoA + [Dihydrolipoyllysine-residue (2-methylpropanoyl)transferase] S-(2-methylpropanoyl)dihydrolipoyllysine (R02662, EC 2.3.1.168). Catalysed by 2-oxoisovalerate dehydrogenase E2 component (dihydrolipoyl transacylase): bfmB.
- (S)-Methylmalonate semialdehyde => Methylmalonate. (S)-Methylmalonate semialdehyde + NAD+ + H2O <=> Methylmalonate + NADH + H+ (R03869, EC 1.2.1.3). Catalysed by aldehyde dehydrogenase (NAD+): C248_0156, C248_2136.
- L-Valine <=> 3-Methyl-2-oxobutanoic acid. L-Valine + 2-Oxoglutarate <=> 3-Methyl-2-oxobutanoic acid + L-Glutamate (R01214, EC 2.6.1.42). Catalysed by branched-chain amino acid aminotransferase: C248_0629.
- L-Isoleucine <=> (S)-3-Methyl-2-oxopentanoic acid. L-Isoleucine + 2-Oxoglutarate <=> (S)-3-Methyl-2-oxopentanoic acid + L-Glutamate (R02199, EC 2.6.1.42). Catalysed by branched-chain amino acid aminotransferase: C248_0629.
